One subsystem of Scybalousia_sp900543675_corn_gapFilled_adapted (ParkinsonLab/Chicken_microbiome), a genome-scale metabolic model of an organism or community that the file does not name: 3 reactions and 15 genes.
The model file names no subsystems; reactions are grouped by the subsystem or pathway that their identifiers have in BiGG, VMH, KEGG or MetaCyc, so a group may be only a fragment of its pathway.

- H2O + ATP => Phosphate + H+ + ADP in the cytosol. ATP phosphohydrolase (protein-secreting) (EC 7.6.2.2, 3.6.3.44), encoded by (k141_212_4618_3920 or k141_237_451_1938 or k141_257_6107_4530 or k141_393_1128_3092 or k141_426_2492_1050 or k141_483_5670_6548 or k141_497_8488_7448 or k141_525_9412_8042 or k141_692_20927_19485 or k141_722_17217_18704 or k141_787_17988_19103) and k141_257_4441_2672 and k141_468_29047_31851. KEGG R00086; MetaNetX MNXR96131.
- H2O [cytosol] + ATP [cytosol] + Mn2+ [extracellular space] => Phosphate [cytosol] + H+ [cytosol] + ADP [cytosol] + Mn2+ [cytosol]. ABC-type manganese permease complex (EC 3.6.3.35, 3.A.1.15.-, 7.2.2.c), encoded by k141_237_451_1938 or k141_497_8488_7448 or k141_704_16978_14420 or k141_787_42195_39628.
- H2O [cytosol] + ATP [cytosol] + Molybdate [extracellular space] => Phosphate [cytosol] + H+ [cytosol] + ADP [cytosol] + Molybdate [cytosol]. ATP phosphohydrolase (molybdate-importing) (EC 3.6.3.29, 3.A.1.8.-), encoded by k141_237_451_1938 or k141_497_8488_7448. MetaNetX MNXR101689.

Subsystem: molybdenum cofactor biosynthesis